Gut microbiome atlas model msp_1009: Glutathione metabolism
Organism: Senegalimassilia anaerobia (metagenomic species pangenome msp_1009)
4 reactions.
The model file names no subsystems; reactions are grouped by the subsystem or pathway that their identifiers have in BiGG, VMH, KEGG or MetaCyc, so a group may be only a fragment of its pathway.

- H2O + GSH <=> L-Glutamate + Cys-Gly in the cytosol. glutathione hydralase (periplasmic) (EC 2.3.2.2, 3.4.11.4), no gene assigned.
- ATP + L-Glutamate + L-Cysteine => ADP + Phosphate + H+ + gamma-Glutamylcysteine in the cytosol. L-Glutamate:L-cysteine gamma-ligase (ADP-forming) (EC 6.3.2.2), no gene assigned.
- H2O + Cys-Gly <=> Glycine + L-Cysteine in the cytosol. membrane alanyl aminopeptidase (EC 3.4.11.2, 3.4.11.1, 3.4.11.23, 3.4.13.3), no gene assigned.
- GSH + L-Amino acid <=> Cys-Gly + (5-L-Glutamyl)-L-amino acid in the cytosol. (5-Glutamyl)-peptide:amino-acid 5-glutamyltransferase (EC 2.3.2.2), no gene assigned.